AGORA2 Enterococcus faecium LCT EF258: CoA synthesis
Organism: Enterococcus faecium LCT EF258
10 reactions and 11 genes.

- 2-Dehydropantoate ⇌ 3-methyl-2-oxobutanoate + formaldehyde in the cytosol. 2 dehydropantoate formaldehyde lyase 3 methyl 2 oxobutanoate forming, encoded by D449_RS0106355. MetaNetX MNXR7147.
- apoprotein + Coenzyme A → acyl carrier protein + proton + adenosine 3,5-bismonophosphate(4-) in the cytosol. acyl-carrier protein synthase (EC 2.7.8.7), encoded by D449_RS0104465. MetaNetX MNXR81542.
- 2-Dehydropantoate + proton + Nicotinamide adenine dinucleotide phosphate - reduced → Nicotinamide adenine dinucleotide phosphate + (R)-Pantoate in the cytosol. 2-dehydropantoate 2-reductase (EC 1.1.1.169), encoded by 1245478.3.362.peg or 1245478.3.704.peg.
- ATP + (R)-Pantothenate → D-4-Phosphopantothenate + ADP + proton in the cytosol. Pantothenate Kinase (EC 2.7.1.33), encoded by 1245478.3.962_7.peg. Rhea 16376; KEGG R03018; MetaNetX MNXR103050.
- D-4-Phosphopantothenate + ATP + L-cysteine → N-((R)-4-Phosphopantothenoyl)-L-cysteine + AMP + proton + Diphosphate in the cytosol. Phosphopantothenate-Cysteine Ligase (EC 6.3.2.-, 6.3.2.5), encoded by D449_RS0102080 or D449_RS0102085. Rhea 25159; KEGG R04230; MetaNetX MNXR103120.
- N-((R)-4-Phosphopantothenoyl)-L-cysteine + proton → Carbon dioxide + Pantetheine 4-phosphate in the cytosol. Phosphopantothenoylcysteine Decarboxylase (EC 4.1.1.36), encoded by 1245478.3.319.peg. Rhea 16796; KEGG R03269; MetaNetX MNXR103098.
- ATP + proton + Pantetheine 4-phosphate → Dephospho-CoA + Diphosphate in the cytosol. Phosphopantetheine Adenylyltransferase (Ec 2.7.7.3), encoded by 1245478.3.1234_15.peg. MetaNetX MNXR4514.
- ATP + Dephospho-CoA → ADP + Coenzyme A + proton in the cytosol. Dephospho Coenzyme A Kinase (EC 2.7.1.24), encoded by 1245478.3.1482_12.peg. Rhea 18248; KEGG R00130; MetaNetX MNXR97762.
- ATP + pantetheine ⇌ ADP + proton + Pantetheine 4-phosphate in the cytosol. ATP:Pantothenate 4-Phosphotransferase (EC 2.7.1.33), encoded by 1245478.3.962_7.peg. MetaNetX MNXR5843.
- D-4-Phosphopantothenate + CTP + L-cysteine → N-((R)-4-Phosphopantothenoyl)-L-cysteine + CMP + proton + Diphosphate in the cytosol. (R)-4-Phosphopantothenate:L-Cysteine Ligase Ec:6.3.2.5, encoded by 1245478.3.318.peg. MetaNetX MNXR4400.

Genes: D449_RS0106355, D449_RS0104465, 1245478.3.1482_12.peg, 1245478.3.362.peg, 1245478.3.704.peg, 1245478.3.962_7.peg, 1245478.3.319.peg, D449_RS0102080, D449_RS0102085, 1245478.3.1234_15.peg, 1245478.3.318.peg